Clostridium_innocuum_HFG2 (aitorres2/Analysis-of-Metabolic-Interactions-in-a-Synthetic-Consortium-Including-Butyrogenic-Gut-Microbes): L-alanine biosynthesis I
Organism: [Clostridium] innocuum
3 reactions and 1 gene.

1. L-Leucine:2-oxoglutarate aminotransferase (rxn00806_c0), EC 2.6.1.42
   2-Oxoglutarate + L-Leucine ⇌ L-Glutamate + 4MOP  (cytosol)
   Genes: contig_4_52524_51496

2. L-Valine:2-oxoglutarate aminotransferase (rxn00903_c0), EC 2.6.1.42
   2-Oxoglutarate + L-Valine ⇌ L-Glutamate + 3-Methyl-2-oxobutanoate  (cytosol)
   Genes: contig_4_52524_51496

3. L-Isoleucine:2-oxoglutarate aminotransferase (rxn01575_c0), EC 2.6.1.42
   2-Oxoglutarate + L-Isoleucine ⇌ L-Glutamate + 3MOP  (cytosol)
   Genes: contig_4_52524_51496